Cardiolipin Biosynthesis CL(22:5(7Z,10Z,13Z,16Z,19Z)/22:5(4Z,7Z,10Z,13Z,16Z)/22:6(4Z,7Z,10Z,13Z,16Z,19Z)/18:1(9Z)) (SMP0030128, PW031006)

Organism: Homo sapiens
Category: Metabolite Pathway / Metabolic

Summary
Cardiolipin (CL) is an important component of the inner mitochondrial membrane where it constitutes about 20% of the total lipid composition. It is essential for the optimal function of numerous enzymes that are involved in mitochondrial energy metabolism. (Wikipedia) Cardiolipin biosynthesis occurs mainly in the mitochondria, but there also exists an alternative synthesis route for CDP-diacylglycerol that takes place in the endoplasmic reticulum. This second route may supplement this pathway. All membrane-localized enzymes are coloured dark green in the image. First, dihydroxyacetone phosphate (or glycerone phosphate) from glycolysis is used by the cytosolic enzyme glycerol-3-phosphate dehydrogenase [NAD(+)] to synthesize sn-glycerol 3-phosphate. Second, the mitochondrial outer membrane enzyme glycerol-3-phosphate acyltransferase esterifies an acyl-group to the sn-1 position of sn-glycerol 3-phosphate to form 1-acyl-sn-glycerol 3-phosphate (lysophosphatidic acid or LPA). Third, the enzyme 1-acyl-sn-glycerol-3-phosphate acyltransferase converts LPA into phosphatidic acid (PA or 1,2-diacyl-sn-glycerol 3-phosphate) by esterifying an acyl-group to the sn-2 position of the glycerol backbone. PA is then transferred to the inner mitochondrial membrane to continue cardiolipin synthesis. Fourth, magnesium-dependent phosphatidate cytidylyltransferase catalyzes the conversion of PA into CDP-diacylglycerol. Fifth, CDP-diacylglycerol--glycerol-3-phosphate 3-phosphatidyltransferase synthesizes phosphatidylglycerophosphate (PGP). Sixth, phosphatidylglycerophosphatase and protein-tyrosine phosphatase dephosphorylates PGP to form phosphatidylglycerol (PG). Last, cardiolipin synthase catalyzes the synthesis of cardiolipin by transferring a phosphatidyl group from a second CDP-diacylglycerol to PG. It requires a divalent metal cation cofactor.

Proteins
Phosphatidate cytidylyltransferase 2 (CDS2, O95674); Cardiolipin synthase (CRLS1, Q9UJA2); CDP-diacylglycerol--glycerol-3-phosphate 3-phosphatidyltransferase, mitochondrial (PGS1, Q32NB8); Glycerol-3-phosphate acyltransferase 1, mitochondrial (GPAM, Q9HCL2); Glycerol-3-phosphate dehydrogenase [NAD(+)], cytoplasmic (GPD1, P21695); Phosphatidylglycerophosphatase and protein-tyrosine phosphatase 1 (PTPMT1, Q8WUK0); 1-acyl-sn-glycerol-3-phosphate acyltransferase epsilon (AGPAT5, Q9NUQ2)

Metabolites
CDP-DG(22:5(7Z,10Z,13Z,16Z,19Z)/22:5(4Z,7Z,10Z,13Z,16Z)); CDP-DG(22:6(4Z,7Z,10Z,13Z,16Z,19Z)/18:1(9Z)); CL(22:5(7Z,10Z,13Z,16Z,19Z)/22:5(4Z,7Z,10Z,13Z,16Z)/22:6(4Z,7Z,10Z,13Z,16Z,19Z)/18:1(9Z)); Clupanodonoyl-CoA; Coenzyme A; Cytidine monophosphate; Cytidine triphosphate; Dihydroxyacetone phosphate; Glycerol 3-phosphate; Hydrogen Ion; LPA(22:5(7Z,10Z,13Z,16Z,19Z)/0:0); NAD; NADH; Osbondoyl-CoA; PA(22:5(7Z,10Z,13Z,16Z,19Z)/22:5(4Z,7Z,10Z,13Z,16Z)); PG(22:5(7Z,10Z,13Z,16Z,19Z)/22:5(4Z,7Z,10Z,13Z,16Z)); PGP(22:5(7Z,10Z,13Z,16Z,19Z)/22:5(4Z,7Z,10Z,13Z,16Z)); Phosphate; Pyrophosphate; Water

Reactions and transport
1. NADH + Dihydroxyacetone phosphate + Hydrogen Ion => NAD + Glycerol 3-phosphate; enzyme: Glycerol-3-phosphate dehydrogenase [NAD(+)], cytoplasmic (GPD1)
2. Clupanodonoyl-CoA + Glycerol 3-phosphate => Coenzyme A + LPA(22:5(7Z,10Z,13Z,16Z,19Z)/0:0); enzyme: Glycerol-3-phosphate acyltransferase 1, mitochondrial (GPAM)
3. Osbondoyl-CoA + LPA(22:5(7Z,10Z,13Z,16Z,19Z)/0:0) => Coenzyme A + PA(22:5(7Z,10Z,13Z,16Z,19Z)/22:5(4Z,7Z,10Z,13Z,16Z)); enzyme: 1-acyl-sn-glycerol-3-phosphate acyltransferase epsilon (AGPAT5)
4. Cytidine triphosphate + PA(22:5(7Z,10Z,13Z,16Z,19Z)/22:5(4Z,7Z,10Z,13Z,16Z)) => CDP-DG(22:5(7Z,10Z,13Z,16Z,19Z)/22:5(4Z,7Z,10Z,13Z,16Z)) + Pyrophosphate; enzyme: Phosphatidate cytidylyltransferase 2 (CDS2); EC 2.7.7.41
5. CDP-DG(22:5(7Z,10Z,13Z,16Z,19Z)/22:5(4Z,7Z,10Z,13Z,16Z)) + Glycerol 3-phosphate => Cytidine monophosphate + PGP(22:5(7Z,10Z,13Z,16Z,19Z)/22:5(4Z,7Z,10Z,13Z,16Z)); enzyme: CDP-diacylglycerol--glycerol-3-phosphate 3-phosphatidyltransferase, mitochondrial (PGS1); EC 2.7.8.5
6. Water + PGP(22:5(7Z,10Z,13Z,16Z,19Z)/22:5(4Z,7Z,10Z,13Z,16Z)) => PG(22:5(7Z,10Z,13Z,16Z,19Z)/22:5(4Z,7Z,10Z,13Z,16Z)) + Phosphate; enzyme: Phosphatidylglycerophosphatase and protein-tyrosine phosphatase 1 (PTPMT1)
7. CDP-DG(22:6(4Z,7Z,10Z,13Z,16Z,19Z)/18:1(9Z)) + PG(22:5(7Z,10Z,13Z,16Z,19Z)/22:5(4Z,7Z,10Z,13Z,16Z)) => Cytidine monophosphate + CL(22:5(7Z,10Z,13Z,16Z,19Z)/22:5(4Z,7Z,10Z,13Z,16Z)/22:6(4Z,7Z,10Z,13Z,16Z,19Z)/18:1(9Z)); enzyme: Cardiolipin synthase (CRLS1)

Linked pathways
Glycolysis via Dihydroxyacetone phosphate

References
PMID 16678169, PMID 21173190, PMID 22409430, PMID 18238778, PMID 16460752, PMID 24549054, PMID 7772607, PMID 14702039, PMID 17974005